Pyrimidine synthesis in Campylobacter jejuni subsp jejuni LMG 23218
Subsystem of AGORA2 Campylobacter jejuni subsp jejuni LMG 23218, a genome-scale metabolic model of Campylobacter jejuni subsp jejuni LMG 23218, version 2.01. It holds 12 reactions and 13 genes.

1. Carbamoyl-Phosphate Synthase (Glutamine-Hydrolysing) (CBPS), EC 6.3.5.5
   2 ATP + L-glutamine + H2O + Bicarbonate -> 2 ADP + Carbamoyl phosphate + L-glutamate + 2 H+ + phosphate  (cytosol)
   Genes: 889240.3.1166_1.peg or 889240.3.636_4.peg

2. aspartate carbamoyltransferase (ASPCT), EC 2.1.3.2
   L-aspartate + Carbamoyl phosphate -> N-Carbamoyl-L-aspartate + H+ + phosphate  (cytosol)
   Genes: 889240.3.432_5.peg

3. Dihydroorotase (DHORTS), EC 3.5.2.3
   (S)-dihydroorotate + H2O <-> N-Carbamoyl-L-aspartate + H+  (cytosol)
   Genes: 889240.3.1665_6.peg

4. CTP Synthase (Glutamine) (CTPS2), EC 6.3.4.2
   ATP + L-glutamine + H2O + UTP -> ADP + CTP + L-glutamate + 2 H+ + phosphate  (cytosol)
   Genes: 889240.3.1314_19.peg

5. dihydoorotic acid dehydrogenase (quinone8) (DHORD2), EC 1.3.5.2
   (S)-dihydroorotate + Ubiquinone-8 -> Orotate + Ubiquinol-8  (cytosol)
   Genes: 889240.3.261_7.peg

6. Orotidine-5-phosphate pyrophosphate phosphoribosyltransferase (OROTPT), EC 2.4.2.10
   Orotate + 5-Phospho-alpha-D-ribose 1-diphosphate -> Orotidine 5-phosphate + Diphosphate  (cytosol)
   Genes: 889240.3.557_13.peg

7. Orotidine-5-Phosphate Decarboxylase (OMPDC), EC 4.1.1.23
   H+ + Orotidine 5-phosphate -> CO2 + UMP  (cytosol)
   Genes: 889240.3.1267_14.peg

8. dihydroorotic acid (menaquinone-8) (DHORD5), EC 1.3.5.2
   (S)-dihydroorotate + Menaquinone 8 -> Menaquinol 8 + Orotate  (cytosol)
   Genes: 889240.3.261_7.peg

9. Uridine Kinase (ATP:Uridine) (URIK1), EC 2.7.1.213, 2.7.1.48
   ATP + Uridine -> ADP + H+ + UMP  (cytosol)
   Genes: WP_002872118.1

10. uridine kinase (GTP:Uridine) (URIK2), EC 2.7.1.48
   GTP + Uridine -> GDP + H+ + UMP  (cytosol)
   Genes: WP_002872118.1

11. uridine kinase (ITP:Uridine) (URIK3), EC 2.7.1.48
   ITP(3-) + Uridine -> H+ + IDP(3-) + UMP  (cytosol)
   Genes: WP_002872118.1

12. yUMP synthetase (YUMPS), EC 4.2.1.70
   alpha-D-Ribose 5-phosphate + uracil <-> H2O + Pseudouridine 5-phosphate  (cytosol)
   Genes: (CJE102_RS06055 and CJE102_RS06455) or (unknown gene and CJE102_RS08190 and unknown genes and WP_002853086.1)

Genes: 889240.3.432_5.peg, 889240.3.1166_1.peg, 889240.3.636_4.peg, 889240.3.1314_19.peg, 889240.3.261_7.peg, 889240.3.1665_6.peg, 889240.3.1267_14.peg, 889240.3.557_13.peg, WP_002872118.1, CJE102_RS06055, CJE102_RS06455, CJE102_RS08190, WP_002853086.1